One subsystem of Roseibacterium-elongatum (paromita98/RECONSTRUCTION-OF-GENOME-SCALE-METABOLIC-MODEL), a genome-scale metabolic model of Roseicyclus elongatus: 5 reactions.

reaction | equation | compartment | EC | gene rule | PMID
salicylate,NADH:oxygen oxidoreductase (1-hydroxylating, decarboxylating) | 2 H+ + O2 + NADH + SALC -> H2O + CO2 + NAD + Catechol | cytosol | 1.14.13.1 | - | -
1-hydroxy-2-naphthoate,NADH:oxygen oxidoreductase (2-hydroxylating, decarboxylating) | 2 H+ + O2 + NADH + 1-Hydroxy-2-naphthoate -> H2O + CO2 + NAD + 1,2-Naphthalenediol | cytosol | 1.14.13.1 | - | -
salicylate,NADH:oxygen oxidoreductase (1-hydroxylating,decarboxylating) | 2 H+ + O2 + NADH + 3-Methylsalicylate -> H2O + CO2 + NAD + 3-Methylcatechol | cytosol | 1.14.13.1 | - | -
salicylate,NADH:oxygen oxidoreductase (1-hydroxylating,decarboxylating) | 2 H+ + O2 + NADH + 4-Hydroxymethylsalicylate -> H2O + CO2 + NAD + 4-Hydroxymethylcatechol | cytosol | 1.14.13.1 | - | -
salicylate,NADH:oxygen oxidoreductase (1-hydroxylating,decarboxylating) | 2 H+ + O2 + NADH + m-Cresotic acid -> H2O + CO2 + NAD + 4-Methylcatechol | cytosol | 1.14.13.1 | - | -

Subsystem: salicylate degradation I